One subsystem of 638_or_mb1_mdr_rdr_dp_mb2_lib_bz_fix (JorgeAEP/JorgeEspejel_MasterThesis), a genome-scale metabolic model of an organism or community that the file does not name: 3 reactions and 2 genes.
The model file names no subsystems; reactions are grouped by the subsystem or pathway that their identifiers have in BiGG, VMH, KEGG or MetaCyc, so a group may be only a fragment of its pathway.

1. GDPDPKE
   ATP + GTP + 6 H+ → AMP + PppGpp  (cytosol)

2. GDTPR
   H2O + PppGpp → 8 H+ + Phosphate + Guanosine 3',5'-bis(diphosphate)  (cytosol)
   Genes: PIEJJB_01128

3. Nucleoside diphosphate kinase  ATPIDP, EC 2.7.4.6
   ATP + IDP ⇌ ADP + ITP  (cytosol)
   Genes: PIEJJB_03698

Subsystem: Purine metabolism